# Pyruvate metabolism - Vibrio cholerae O1 IEC224
KEGG pathway vci00620
Organism: Vibrio cholerae O1 IEC224 (Prokaryotes > Bacteria > other Gammaproteobacteria > Vibrio)
The steps and any description are KEGG's general ones. This genome's genes are matched to them by orthology.
Class: Metabolism > Carbohydrate metabolism

Pyruvate oxidation, pyruvate => acetyl-CoA (module M00307, complete in this genome):
Step 1: Pyruvate + Thiamin diphosphate => 2-(alpha-Hydroxyethyl)thiamine diphosphate. Pyruvate + Thiamin diphosphate <=> 2-(alpha-Hydroxyethyl)thiamine diphosphate + CO2 (R00014, EC 1.2.4.1). Catalysed by pyruvate dehydrogenase E1 component: aceE (O3Y_11560).
Step 2: 2-(alpha-Hydroxyethyl)thiamine diphosphate + Enzyme N6-(lipoyl)lysine <=> [Dihydrolipoyllysine-residue acetyltransferase] S-acetyldihydrolipoyllysine + Thiamin diphosphate (R03270, EC 1.2.4.1). Catalysed by pyruvate dehydrogenase E1 component: aceE.
Step 3: [Dihydrolipoyllysine-residue acetyltransferase] S-acetyldihydrolipoyllysine <=> Acetyl-CoA + Enzyme N6-(dihydrolipoyl)lysine. Acetyl-CoA + Enzyme N6-(dihydrolipoyl)lysine <=> CoA + [Dihydrolipoyllysine-residue acetyltransferase] S-acetyldihydrolipoyllysine (R02569, EC 2.3.1.12). Catalysed by pyruvate dehydrogenase E2 component (dihydrolipoyllysine-residue acetyltransferase): aceF (O3Y_11555).
Alternative to steps 1-3: Pyruvate => Acetyl-CoA. Pyruvate + CoA + NAD+ <=> Acetyl-CoA + CO2 + NADH + H+ (R00209, EC 1.2.1.104). Catalysed by pyruvate dehydrogenase E1 component: aceE; dihydrolipoyl dehydrogenase: O3Y_11550, O3Y_12635; pyruvate dehydrogenase E2 component (dihydrolipoyllysine-residue acetyltransferase): aceF. Alternatively: 2 Reduced ferredoxin + Acetyl-CoA + CO2 + 2 H+ <=> 2 Oxidized ferredoxin + Pyruvate + CoA (R01196, EC 1.2.7.1). Catalysed by pyruvate-ferredoxin/flavodoxin oxidoreductase: O3Y_16023. Alternatively: Pyruvate + CoA + Oxidized flavodoxin <=> Acetyl-CoA + CO2 + Reduced flavodoxin (R10866, EC 1.2.8.1). Catalysed by pyruvate-ferredoxin/flavodoxin oxidoreductase: O3Y_16023.
Step 4: Enzyme N6-(dihydrolipoyl)lysine <=> Enzyme N6-(lipoyl)lysine. Enzyme N6-(dihydrolipoyl)lysine + NAD+ <=> Enzyme N6-(lipoyl)lysine + NADH + H+ (R07618, EC 1.8.1.4). Catalysed by dihydrolipoyl dehydrogenase: O3Y_11550, O3Y_12635.

Phosphate acetyltransferase-acetate kinase pathway, acetyl-CoA => acetate (module M00579, complete in this genome):
Step 1: Acetyl-CoA <=> Acetyl phosphate. Acetyl-CoA + Orthophosphate <=> CoA + Acetyl phosphate (R00230, EC 2.3.1.8). Catalysed by phosphate acetyltransferase: O3Y_05105.
Step 2: Acetyl phosphate <=> Acetate. ATP + Acetate <=> ADP + Acetyl phosphate (R00315, EC 2.7.2.1). Catalysed by acetate kinase: O3Y_05110, O3Y_14558.

CAM (Crassulacean acid metabolism), dark (module M00168, complete in this genome):
Step 1: Phosphoenolpyruvate + CO2 => Oxaloacetate. Orthophosphate + Oxaloacetate <=> H2O + Phosphoenolpyruvate + CO2 (R00345, EC 4.1.1.31). Catalysed by phosphoenolpyruvate carboxylase: O3Y_12670.
Step 2: Oxaloacetate <=> (S)-Malate. (S)-Malate + NAD+ <=> Oxaloacetate + NADH + H+ (R00342, EC 1.1.1.37). Catalysed by malate dehydrogenase: O3Y_02000.

Further reactions:
(S)-Malate <=> Pyruvate + CO2. (S)-Malate + NADP+ <=> Pyruvate + CO2 + NADPH + H+ (R00216, EC 1.1.1.40). Catalysed by malate dehydrogenase (oxaloacetate-decarboxylating)(NADP+): O3Y_12820.
Pyruvate <=> Phosphoenolpyruvate. ATP + Pyruvate + H2O <=> AMP + Phosphoenolpyruvate + Orthophosphate (R00199, EC 2.7.9.2). Catalysed by pyruvate, water dikinase: O3Y_18113.
Phosphoenolpyruvate => Pyruvate. ATP + Pyruvate <=> ADP + Phosphoenolpyruvate (R00200, EC 2.7.1.40). Catalysed by pyruvate kinase: O3Y_02260, O3Y_09695, O3Y_16843.
Acetyl phosphate => Acetate. Acetyl phosphate + H2O <=> Acetate + Orthophosphate (R00317, EC 3.6.1.7). Catalysed by acylphosphatase: O3Y_06300.
Acetyl-CoA + Formate <=> Pyruvate. Acetyl-CoA + Formate <=> CoA + Pyruvate (R00212, EC 2.3.1.54). Catalysed by formate C-acetyltransferase: O3Y_09045.
Acetate <=> Acetyl adenylate. ATP + Acetate <=> Diphosphate + Acetyl adenylate (R00316, EC 6.2.1.1). Catalysed by acetyl-CoA synthetase: O3Y_01385.
Acetyl adenylate <=> Acetyl-CoA. Acetyl adenylate + CoA <=> AMP + Acetyl-CoA (R00236, EC 6.2.1.1). Catalysed by acetyl-CoA synthetase: O3Y_01385.
Acetyl-CoA => Acetoacetyl-CoA. 2 Acetyl-CoA <=> CoA + Acetoacetyl-CoA (R00238, EC 2.3.1.9). Catalysed by acetyl-CoA C-acetyltransferase: O3Y_16768.
Acetyl-CoA => (S)-Malate. (S)-Malate + CoA <=> Acetyl-CoA + H2O + Glyoxylate (R00472, EC 2.3.3.9). Catalysed by malate synthase: O3Y_03420.
(S)-Malate <=> Pyruvate. (S)-Malate + NAD+ <=> Pyruvate + CO2 + NADH + H+ (R00214, EC 1.1.1.38). Catalysed by malate dehydrogenase (oxaloacetate-decarboxylating): O3Y_05545.
Acetyl-CoA => Malonyl-CoA. ATP + Acetyl-CoA + HCO3- <=> ADP + Orthophosphate + Malonyl-CoA (R00742, EC 6.4.1.2). Catalysed by acetyl-CoA carboxylase, biotin carboxylase subunit: O3Y_01370; acetyl-CoA carboxylase carboxyl transferase subunit alpha: O3Y_10795; acetyl-CoA carboxylase carboxyl transferase subunit beta: O3Y_04640; acetyl-CoA carboxylase biotin carboxyl carrier protein: O3Y_01375.
Acetyl-CoA => alpha-Isopropylmalate. alpha-Isopropylmalate + CoA <=> Acetyl-CoA + 3-Methyl-2-oxobutanoic acid + H2O (R01213, EC 2.3.3.13). Catalysed by 2-isopropylmalate synthase: O3Y_11930.
(R)-Lactate => Pyruvate. (R)-Lactate + Acceptor <=> Pyruvate + Reduced acceptor (R00297, EC 1.1.99.6). Catalysed by D-lactate dehydrogenase: O3Y_18103.
(R)-Lactate <=> Pyruvate. (R)-Lactate + NAD+ <=> Pyruvate + NADH + H+ (R00704, EC 1.1.1.28). Catalysed by D-lactate dehydrogenase: O3Y_14373.
Oxaloacetate <=> Phosphoenolpyruvate. ATP + Oxaloacetate <=> ADP + Phosphoenolpyruvate + CO2 (R00341, EC 4.1.1.49). Catalysed by phosphoenolpyruvate carboxykinase (ATP): O3Y_13100.
Phosphoenolpyruvate => Pyruvate. Nucleoside triphosphate + Pyruvate <=> NDP + Phosphoenolpyruvate (R02320, EC 2.7.1.40). Catalysed by pyruvate kinase: O3Y_02260, O3Y_09695, O3Y_16843.
Oxaloacetate => Pyruvate. Oxaloacetate + 2 Sodium cation <=> Pyruvate + CO2 + 2 Sodium cation (R12212, EC 7.2.4.2). Catalysed by oxaloacetate decarboxylase (Na+ extruding) subunit alpha: O3Y_02595, O3Y_03690; oxaloacetate decarboxylase (Na+ extruding) subunit gamma: O3Y_02590, O3Y_03695; carboxybiotin decarboxylase: O3Y_02600, O3Y_03685.
(S)-Malate <=> Fumarate. (S)-Malate <=> Fumarate + H2O (R01082, EC 4.2.1.2). Catalysed by fumarate hydratase, class I: O3Y_06070; fumarate hydratase, class II: fumC (O3Y_07630).
Fumarate => Succinate. Quinone + Succinate <=> Hydroquinone + Fumarate (R02164, EC 1.3.5.1). Catalysed by succinate dehydrogenase flavoprotein subunit: O3Y_12705; succinate dehydrogenase iron-sulfur subunit: O3Y_12710; succinate dehydrogenase subunit C: O3Y_12715; succinate dehydrogenase subunit D: O3Y_12720.
(S)-Lactate => Pyruvate. (S)-Lactate + 2 Ferricytochrome c <=> Pyruvate + 2 Ferrocytochrome c + 2 H+ (R00196, EC 1.1.2.3). Catalysed by L-lactate dehydrogenase (cytochrome): lldD (O3Y_18098).
Acetaldehyde <=> Acetyl-CoA. Acetaldehyde + CoA + NAD+ <=> Acetyl-CoA + NADH + H+ (R00228, EC 1.2.1.10). Catalysed by acetaldehyde dehydrogenase / alcohol dehydrogenase: O3Y_09825.
Acetaldehyde <=> Acetate. Acetaldehyde + NAD+ + H2O <=> Acetate + NADH + H+ (R00710, EC 1.2.1.3). Catalysed by aldehyde dehydrogenase (NAD+): O3Y_03810.
Acetaldehyde <=> Acetate. Acetaldehyde + NADP+ + H2O <=> Acetate + NADPH + H+ (R00711, EC 1.2.1.-). Catalysed by aldehyde dehydrogenase: O3Y_08820.
Ethanol <=> Acetaldehyde. Ethanol + NAD+ <=> Acetaldehyde + NADH + H+ (R00754, EC 1.1.1.1). Catalysed by acetaldehyde dehydrogenase / alcohol dehydrogenase: O3Y_09825.
(R)-S-Lactoylglutathione => (R)-Lactate. (R)-S-Lactoylglutathione + H2O <=> Glutathione + (R)-Lactate (R01736, EC 3.1.2.6). Catalysed by hydroxyacylglutathione hydrolase: O3Y_05905, O3Y_10760.
(R)-S-Lactoylglutathione <=> Methylglyoxal. (R)-S-Lactoylglutathione <=> Glutathione + Methylglyoxal (R02530, EC 4.4.1.5). Catalysed by lactoylglutathione lyase: O3Y_04690.

Compounds on the reference map, across all species:
Pyruvate; Acetyl-CoA; Acetate; Oxaloacetate; Succinate; Formate; Thiamin diphosphate; Phosphoenolpyruvate; Malonyl-CoA; Acetaldehyde; Fumarate; (S)-Malate; (S)-Lactate; Acetyl phosphate; (R)-Lactate; Acetoacetyl-CoA; (S)-Lactaldehyde; Ethanol; Methylglyoxal; (R)-Lactaldehyde; (R)-2-Hydroxybutane-1,2,4-tricarboxylate; (R)-2-Ethylmalate; alpha-Isopropylmalate; Acetylenedicarboxylate; (R)-S-Lactoylglutathione; 2-Hydroxyethylenedicarboxylate; 2-(alpha-Hydroxyethyl)thiamine diphosphate; Acetyl adenylate; 2-Propylmalate; Enzyme N6-(lipoyl)lysine; Enzyme N6-(dihydrolipoyl)lysine; [Dihydrolipoyllysine-residue acetyltransferase] S-acetyldihydrolipoyllysine

Modules complete in this genome:
Phosphate acetyltransferase-acetate kinase pathway, acetyl-CoA => acetate (M00579)
CAM (Crassulacean acid metabolism), dark (M00168)
Pyruvate oxidation, pyruvate => acetyl-CoA (M00307)

Related pathways:
Glycolysis / Gluconeogenesis; Citrate cycle (TCA cycle); Fatty acid biosynthesis; Alanine, aspartate and glutamate metabolism; Glycine, serine and threonine metabolism; Valine, leucine and isoleucine biosynthesis; Lysine biosynthesis; Glyoxylate and dicarboxylate metabolism; Propanoate metabolism; Butanoate metabolism; Nicotinate and nicotinamide metabolism
